Monobactam biosynthesis - Thalassospira sp. A40-3
KEGG pathway thai00261
Organism: Thalassospira sp. A40-3 (Prokaryotes > Bacteria > Alphaproteobacteria > Thalassospira)
Projected from a reference pathway through KEGG orthologs, so not all of it need apply to this organism.
Only part of this genome's gene assignments is listed here.
Class: Metabolism > Biosynthesis of other secondary metabolites

[Reactions]
L-Aspartate => 4-Phospho-L-aspartate. ATP + L-Aspartate <=> ADP + 4-Phospho-L-aspartate (R00480, EC 2.7.2.4). Catalysed by aspartate kinase: IT893_08515, IT893_13750.
Sulfate => Adenylyl sulfate. ATP + Sulfate <=> Diphosphate + Adenylyl sulfate (R00529, EC 2.7.7.4). Catalysed by bifunctional enzyme CysN/CysC: cysN (IT893_05610); sulfate adenylyltransferase subunit 2: cysD (IT893_05615).
Pyruvate + L-Aspartate 4-semialdehyde => (2S,4S)-4-Hydroxy-2,3,4,5-tetrahydrodipicolinate. L-Aspartate 4-semialdehyde + Pyruvate <=> (2S,4S)-4-Hydroxy-2,3,4,5-tetrahydrodipicolinate + H2O (R10147, EC 4.3.3.7). Catalysed by 4-hydroxy-tetrahydrodipicolinate synthase: IT893_08105, IT893_13290.
(2S,4S)-4-Hydroxy-2,3,4,5-tetrahydrodipicolinate => 2,3,4,5-Tetrahydrodipicolinate. 2,3,4,5-Tetrahydrodipicolinate + NAD+ + H2O <=> (2S,4S)-4-Hydroxy-2,3,4,5-tetrahydrodipicolinate + NADH + H+ (R04198, EC 1.17.1.8). Catalysed by 4-hydroxy-tetrahydrodipicolinate reductase: IT893_18735.
(2S,4S)-4-Hydroxy-2,3,4,5-tetrahydrodipicolinate => 2,3,4,5-Tetrahydrodipicolinate. 2,3,4,5-Tetrahydrodipicolinate + NADP+ + H2O <=> (2S,4S)-4-Hydroxy-2,3,4,5-tetrahydrodipicolinate + NADPH + H+ (R04199, EC 1.17.1.8). Catalysed by 4-hydroxy-tetrahydrodipicolinate reductase: IT893_18735.

[Other genes on the map]
IT893_00710: aspartate-semialdehyde dehydrogenase [K00133; EC 1.2.1.11]
IT893_01515: aspartate-semialdehyde dehydrogenase [K00133; EC 1.2.1.11]
